Pathway: Biosynthesis of cofactors - Microbacterium paraoxydans
KEGG pathway mpao01240
Organism: Microbacterium paraoxydans (Prokaryotes > Bacteria > Actinomycetota > Microbacterium)
Projected from a reference pathway through KEGG orthologs, so not all of it need apply to this organism.
Class: Pathway map

Pyrimidine ribonucleotide biosynthesis, UMP => UDP/UTP,CDP/CTP (module M00052, complete in this genome):
Step 1: UMP <=> UDP. ATP + UMP <=> ADP + UDP (R00158, EC 2.7.4.22). Catalysed by uridylate kinase: IZR02_07630.
Step 2: UDP <=> UTP. ATP + UDP <=> ADP + UTP (R00156, EC 2.7.4.6). Catalysed by nucleoside-diphosphate kinase: ndk (IZR02_09725).
Step 3: UTP => CTP. ATP + UTP + Ammonia <=> ADP + Orthophosphate + CTP (R00571, EC 6.3.4.2). Catalysed by CTP synthase: IZR02_10625. Alternatively: ATP + UTP + L-Glutamine + H2O <=> ADP + Orthophosphate + CTP + L-Glutamate (R00573, EC 6.3.4.2). Catalysed by CTP synthase: IZR02_10625.
Step 4: CTP <=> CDP. ATP + CDP <=> ADP + CTP (R00570, EC 2.7.4.6). Catalysed by nucleoside-diphosphate kinase: ndk.

NAD biosynthesis, aspartate => quinolinate => NAD (module M00115, complete in this genome):
Step 1: L-Aspartate => Iminoaspartate. L-Aspartate + Oxygen <=> Iminoaspartate + Hydrogen peroxide (R00481, EC 1.4.3.16). Catalysed by L-aspartate oxidase: nadB (IZR02_05385).
Step 2: Iminoaspartate => Quinolinate. Quinolinate + 2 H2O + Orthophosphate <=> Iminoaspartate + Glycerone phosphate (R04292, EC 2.5.1.72). Catalysed by quinolinate synthase: nadA (IZR02_05390).
Step 3: Quinolinate => Nicotinate D-ribonucleotide. Nicotinate D-ribonucleotide + Diphosphate + CO2 <=> Quinolinate + 5-Phospho-alpha-D-ribose 1-diphosphate (R03348, EC 2.4.2.19). Catalysed by nicotinate-nucleotide pyrophosphorylase (carboxylating): IZR02_05380.
Step 4: Nicotinate D-ribonucleotide => Deamino-NAD+. ATP + Nicotinate D-ribonucleotide <=> Diphosphate + Deamino-NAD+ (R03005, EC 2.7.7.18). Catalysed by nicotinate-nucleotide adenylyltransferase: IZR02_09675.
Step 5: Deamino-NAD+ => NAD+. ATP + Deamino-NAD+ + Ammonia <=> AMP + Diphosphate + NAD+ (R00189, EC 6.3.1.5). Catalysed by NAD+ synthase: nadE (IZR02_03290).

Coenzyme A biosynthesis, pantothenate => CoA (module M00120, complete in this genome):
Step 1: Pantothenate => D-4'-Phosphopantothenate. ATP + Pantothenate <=> ADP + D-4'-Phosphopantothenate (R03018, EC 2.7.1.33). Catalysed by type I pantothenate kinase: IZR02_03810.
Step 2: D-4'-Phosphopantothenate => (R)-4'-Phosphopantothenoyl-L-cysteine. CTP + D-4'-Phosphopantothenate + L-Cysteine <=> CMP + Diphosphate + (R)-4'-Phosphopantothenoyl-L-cysteine (R04231, EC 6.3.2.5). Catalysed by phosphopantothenoylcysteine decarboxylase / phosphopantothenate---cysteine ligase: coaBC (IZR02_15450).
Step 3: (R)-4'-Phosphopantothenoyl-L-cysteine => Pantetheine 4'-phosphate. (R)-4'-Phosphopantothenoyl-L-cysteine <=> Pantetheine 4'-phosphate + CO2 (R03269, EC 4.1.1.36). Catalysed by phosphopantothenoylcysteine decarboxylase / phosphopantothenate---cysteine ligase: coaBC.
Step 4: Pantetheine 4'-phosphate => Dephospho-CoA. ATP + Pantetheine 4'-phosphate <=> Diphosphate + Dephospho-CoA (R03035, EC 2.7.7.3). Catalysed by pantetheine-phosphate adenylyltransferase: coaD (IZR02_07415).
Step 5: Dephospho-CoA => CoA. ATP + Dephospho-CoA <=> ADP + CoA (R00130, EC 2.7.1.24). Catalysed by dephospho-CoA kinase: IZR02_10060.

Adenine ribonucleotide biosynthesis, IMP => ADP,ATP (module M00049, complete in this genome):
Step 1: IMP => N6-(1,2-Dicarboxyethyl)-AMP. GTP + IMP + L-Aspartate <=> GDP + Orthophosphate + N6-(1,2-Dicarboxyethyl)-AMP (R01135, EC 6.3.4.4). Catalysed by adenylosuccinate synthase: IZR02_00660.
Step 2: N6-(1,2-Dicarboxyethyl)-AMP => AMP. N6-(1,2-Dicarboxyethyl)-AMP <=> Fumarate + AMP (R01083, EC 4.3.2.2). Catalysed by adenylosuccinate lyase: purB (IZR02_16125).
Step 3: AMP => ADP. ATP + AMP <=> 2 ADP (R00127, EC 2.7.4.3). Catalysed by adenylate kinase: IZR02_13055.
Step 4: ADP => ATP. ATP + NDP <=> ADP + Nucleoside triphosphate (R00331, EC 2.7.4.6). Catalysed by nucleoside-diphosphate kinase: ndk.

Lipoic acid biosynthesis, plants and bacteria, octanoyl-ACP => dihydrolipoyl-E2/H (module M00881, complete in this genome):
Step 1: Octanoyl-[acp] => [Lipoyl-carrier protein E2]-N6-octanoyl-L-lysine. Octanoyl-[acp] + Lipoyl-carrier protein E2 <=> [Lipoyl-carrier protein E2]-N6-octanoyl-L-lysine + Acyl-carrier protein (R12427, EC 2.3.1.181). Catalysed by lipoyl(octanoyl) transferase: lipB (IZR02_07485).
Step 2: [Lipoyl-carrier protein E2]-N6-octanoyl-L-lysine => Enzyme N6-(dihydrolipoyl)lysine. [Lipoyl-carrier protein E2]-N6-octanoyl-L-lysine + [Fe-S] cluster scaffold protein carrying a [4Fe-4S]2+ cluster + 2 S-Adenosyl-L-methionine + 2 Reduced [2Fe-2S] ferredoxin + 8 H+ <=> Enzyme N6-(dihydrolipoyl)lysine + [Fe-S] cluster scaffold protein + 2 Hydrogen sulfide + 4 Fe2+ + 2 L-Methionine + 2 5'-Deoxyadenosine + 2 Oxidized [2Fe-2S] ferredoxin (R12423, EC 2.8.1.8). Catalysed by lipoyl synthase: lipA (IZR02_07480).
Step 3: From the substrate of step 1: Octanoyl-[acp] => [Glycine cleavage system H]-N6-octanoyl-L-lysine. Octanoyl-[acp] + Glycine cleavage system H <=> [Glycine cleavage system H]-N6-octanoyl-L-lysine + Acyl-carrier protein (R12428, EC 2.3.1.181). Catalysed by lipoyl(octanoyl) transferase: lipB.
Step 4: [Glycine cleavage system H]-N6-octanoyl-L-lysine => Dihydrolipoylprotein. [Glycine cleavage system H]-N6-octanoyl-L-lysine + [Fe-S] cluster scaffold protein carrying a [4Fe-4S]2+ cluster + 2 S-Adenosyl-L-methionine + 2 Reduced [2Fe-2S] ferredoxin + 8 H+ <=> Dihydrolipoylprotein + [Fe-S] cluster scaffold protein + 2 Hydrogen sulfide + 4 Fe2+ + 2 L-Methionine + 2 5'-Deoxyadenosine + 2 Oxidized [2Fe-2S] ferredoxin (R12424, EC 2.8.1.8). Catalysed by lipoyl synthase: lipA.

Heme biosynthesis, plants and bacteria, glutamate => heme (module M00121, partly present):
Step 1: L-Glutamate => L-Glutamyl-tRNA(Glu). tRNA(Glu) + L-Glutamate + ATP <=> L-Glutamyl-tRNA(Glu) + Diphosphate + AMP (R05578, EC 6.1.1.17). Catalysed by glutamyl-tRNA synthetase: IZR02_07275.
Step 2: L-Glutamyl-tRNA(Glu) => (S)-4-Amino-5-oxopentanoate. L-Glutamyl-tRNA(Glu) + NADPH + H+ <=> (S)-4-Amino-5-oxopentanoate + tRNA(Glu) + NADP+ (R04109, EC 1.2.1.70). Catalysed by glutamyl-tRNA reductase: IZR02_15210.
Step 3: (S)-4-Amino-5-oxopentanoate => 5-Aminolevulinate. 5-Aminolevulinate <=> (S)-4-Amino-5-oxopentanoate (R02272, EC 5.4.3.8). Catalysed by glutamate-1-semialdehyde 2,1-aminomutase: IZR02_15150.
Step 4: 5-Aminolevulinate => Porphobilinogen. 2 5-Aminolevulinate <=> Porphobilinogen + 2 H2O (R00036, EC 4.2.1.24). Catalysed by porphobilinogen synthase: hemB (IZR02_15155).
Step 5: Porphobilinogen => Hydroxymethylbilane. 4 Porphobilinogen + H2O <=> Hydroxymethylbilane + 4 Ammonia (R00084, EC 2.5.1.61). Catalysed by hydroxymethylbilane synthase: hemC (IZR02_15165).
Step 6: Hydroxymethylbilane => Uroporphyrinogen III. Hydroxymethylbilane <=> Uroporphyrinogen III + H2O (R03165, EC 4.2.1.75). Catalysed by uroporphyrinogen-III synthase: IZR02_15160.
Step 7: Uroporphyrinogen III => Coproporphyrinogen III. Uroporphyrinogen III <=> Coproporphyrinogen III + 4 CO2 (R03197, EC 4.1.1.37). Catalysed by uroporphyrinogen decarboxylase: hemE (IZR02_15205).
Step 8: Coproporphyrinogen III => Protoporphyrinogen IX. Reaction R03220 or R06895. No gene is listed for this step.
Step 9: Protoporphyrinogen IX => Protoporphyrin. Protoporphyrinogen IX + 3 Oxygen <=> Protoporphyrin + 3 Hydrogen peroxide (R03222, EC 1.3.3.4). Catalysed by protoporphyrinogen/coproporphyrinogen III oxidase: IZR02_15190.
Step 10: Protoporphyrin => Heme. Protoporphyrin + Fe2+ <=> Heme + 2 H+ (R00310, EC 4.98.1.1). Catalysed by protoporphyrin/coproporphyrin ferrochelatase: IZR02_07845.

Riboflavin biosynthesis, plants and bacteria, GTP => riboflavin/FMN/FAD (module M00125, partly present):
Step 1: GTP => 2,5-Diamino-6-(5-phospho-D-ribosylamino)pyrimidin-4(3H)-one. GTP + 4 H2O <=> Formate + 2,5-Diamino-6-(5-phospho-D-ribosylamino)pyrimidin-4(3H)-one + 2 Orthophosphate (R00425, EC 3.5.4.25). Catalysed by GTP cyclohydrolase II: IZR02_16155; 3,4-dihydroxy 2-butanone 4-phosphate synthase / GTP cyclohydrolase II: ribA (IZR02_04960).
Step 2: 2,5-Diamino-6-(5-phospho-D-ribosylamino)pyrimidin-4(3H)-one => 5-Amino-6-(5'-phosphoribosylamino)uracil. 2,5-Diamino-6-(5-phospho-D-ribosylamino)pyrimidin-4(3H)-one + H2O <=> 5-Amino-6-(5'-phosphoribosylamino)uracil + Ammonia (R03459, EC 3.5.4.26). Catalysed by diaminohydroxyphosphoribosylaminopyrimidine deaminase / 5-amino-6-(5-phosphoribosylamino)uracil reductase: ribD (IZR02_04970).
Step 3: 5-Amino-6-(5'-phosphoribosylamino)uracil => 5-Amino-6-(5'-phospho-D-ribitylamino)uracil. 5-Amino-6-(5'-phospho-D-ribitylamino)uracil + NADP+ <=> 5-Amino-6-(5'-phosphoribosylamino)uracil + NADPH + H+ (R03458, EC 1.1.1.193). Catalysed by diaminohydroxyphosphoribosylaminopyrimidine deaminase / 5-amino-6-(5-phosphoribosylamino)uracil reductase: ribD.
Step 4: 5-Amino-6-(5'-phospho-D-ribitylamino)uracil => 5-Amino-6-(1-D-ribitylamino)uracil. Reaction R07280. No gene is listed for this step.
Step 5: New starting compound: D-Ribulose 5-phosphate => L-3,4-Dihydroxybutan-2-one 4-phosphate. D-Ribulose 5-phosphate <=> L-3,4-Dihydroxybutan-2-one 4-phosphate + Formate (R07281, EC 4.1.99.12). Catalysed by 3,4-dihydroxy 2-butanone 4-phosphate synthase / GTP cyclohydrolase II: ribA.
Step 6: 5-Amino-6-(1-D-ribitylamino)uracil + L-3,4-Dihydroxybutan-2-one 4-phosphate => 6,7-Dimethyl-8-(D-ribityl)lumazine. 5-Amino-6-(1-D-ribitylamino)uracil + L-3,4-Dihydroxybutan-2-one 4-phosphate <=> 6,7-Dimethyl-8-(D-ribityl)lumazine + 2 H2O + Orthophosphate (R04457, EC 2.5.1.78). Catalysed by 6,7-dimethyl-8-ribityllumazine synthase: IZR02_04955.
Step 7: 6,7-Dimethyl-8-(D-ribityl)lumazine => Riboflavin. 2 6,7-Dimethyl-8-(D-ribityl)lumazine <=> Riboflavin + 5-Amino-6-(1-D-ribitylamino)uracil (R00066, EC 2.5.1.9). Catalysed by riboflavin synthase: IZR02_04965.
Step 8: Riboflavin => FMN. ATP + Riboflavin <=> ADP + FMN (R00549, EC 2.7.1.26). Catalysed by riboflavin kinase / FMN adenylyltransferase: IZR02_06720.
Step 9: FMN => FAD. ATP + FMN <=> Diphosphate + FAD (R00161, EC 2.7.7.2). Catalysed by riboflavin kinase / FMN adenylyltransferase: IZR02_06720.

Heme biosynthesis, bacteria, glutamyl-tRNA => coproporphyrin III => heme (module M00926, partly present):
Step 1: L-Glutamyl-tRNA(Glu) => (S)-4-Amino-5-oxopentanoate. Reaction R04109 (IZR02_15210), as in step 2 of module M00121.
Step 2: (S)-4-Amino-5-oxopentanoate => 5-Aminolevulinate. Reaction R02272 (IZR02_15150), as in step 3 of module M00121.
Step 3: 5-Aminolevulinate => Porphobilinogen. Reaction R00036 (hemB), as in step 4 of module M00121.
Step 4: Porphobilinogen => Hydroxymethylbilane. Reaction R00084 (hemC), as in step 5 of module M00121.
Step 5: Hydroxymethylbilane => Uroporphyrinogen III. Reaction R03165 (IZR02_15160), as in step 6 of module M00121.
Step 6: Uroporphyrinogen III => Coproporphyrinogen III. Reaction R03197 (hemE), as in step 7 of module M00121.
Step 7: Coproporphyrinogen III => Coproporphyrin III. Coproporphyrinogen III + 3 Oxygen <=> Coproporphyrin III + 3 Hydrogen peroxide (R04178, EC 1.3.3.15). Catalysed by protoporphyrinogen/coproporphyrinogen III oxidase: IZR02_15190.
Step 8: Coproporphyrin III => Fe-coproporphyrin III. Fe-coproporphyrin III + 2 H+ <=> Coproporphyrin III + Fe2+ (R11329, EC 4.99.1.9). Catalysed by protoporphyrin/coproporphyrin ferrochelatase: IZR02_07845.
Step 9: Fe-coproporphyrin III => Heme. Reaction R11522. No gene is listed for this step.

Tetrahydrofolate biosynthesis, mediated by ribA and trpF, GTP => THF (module M00840, partly present):
Step 1: GTP => 2,5-Diamino-6-(5-phospho-D-ribosylamino)pyrimidin-4(3H)-one. Reaction R00425 (IZR02_16155, ribA), as in step 1 of module M00125.
Step 2: 2,5-Diamino-6-(5-phospho-D-ribosylamino)pyrimidin-4(3H)-one => Dihydroneopterin phosphate. Reaction R11072. No gene is listed for this step.
Step 3: Dihydroneopterin phosphate => 7,8-Dihydroneopterin. Reaction R04621. No gene is listed for this step.
Step 4: 7,8-Dihydroneopterin => 6-(Hydroxymethyl)-7,8-dihydropterin. 7,8-Dihydroneopterin <=> Glycolaldehyde + 6-(Hydroxymethyl)-7,8-dihydropterin (R03504, EC 4.1.2.25). Catalysed by 7,8-dihydroneopterin aldolase/epimerase/oxygenase: folB (IZR02_02720).
Step 5: 6-(Hydroxymethyl)-7,8-dihydropterin => 6-Hydroxymethyl-7,8-dihydropterin diphosphate. ATP + 6-(Hydroxymethyl)-7,8-dihydropterin <=> AMP + 6-Hydroxymethyl-7,8-dihydropterin diphosphate (R03503, EC 2.7.6.3). Catalysed by 2-amino-4-hydroxy-6-hydroxymethyldihydropteridine diphosphokinase: folK (IZR02_02725).
Step 6: From the product of step 4: 6-(Hydroxymethyl)-7,8-dihydropterin => Dihydropteroate. 6-(Hydroxymethyl)-7,8-dihydropterin + 4-Aminobenzoate <=> Dihydropteroate + H2O (R03066, EC 2.5.1.15). Catalysed by dihydropteroate synthase: folP (IZR02_02715).
Step 7: From the product of step 5: 6-Hydroxymethyl-7,8-dihydropterin diphosphate => Dihydropteroate. 6-Hydroxymethyl-7,8-dihydropterin diphosphate + 4-Aminobenzoate <=> Diphosphate + Dihydropteroate (R03067, EC 2.5.1.15). Catalysed by dihydropteroate synthase: folP.
Step 8: Dihydropteroate => Dihydrofolate. ATP + Dihydropteroate + L-Glutamate <=> ADP + Orthophosphate + Dihydrofolate (R02237, EC 6.3.2.12, 6.3.2.17). Catalysed by dihydrofolate synthase / folylpolyglutamate synthase: IZR02_09735.
Step 9: Dihydrofolate <=> Tetrahydrofolate. Tetrahydrofolate + NAD+ <=> Dihydrofolate + NADH + H+ (R00936, EC 1.5.1.3). Catalysed by dihydrofolate reductase: IZR02_06895. Alternatively: Tetrahydrofolate + NADP+ <=> Dihydrofolate + NADPH + H+ (R00939, EC 1.5.1.3). Catalysed by dihydrofolate reductase: IZR02_06895.

De novo pyrimidine biosynthesis, glutamine (+ PRPP) => UMP (module M00051, partly present):
Step 1: L-Glutamine => Carbamoyl phosphate. 2 ATP + L-Glutamine + HCO3- + H2O <=> 2 ADP + Orthophosphate + L-Glutamate + Carbamoyl phosphate (R00575, EC 6.3.5.5). Catalysed by carbamoyl-phosphate synthase large subunit: IZR02_04115, carB (IZR02_08330); carbamoyl-phosphate synthase small subunit: carA (IZR02_08335).
Step 2: Carbamoyl phosphate => N-Carbamoyl-L-aspartate. Carbamoyl phosphate + L-Aspartate <=> Orthophosphate + N-Carbamoyl-L-aspartate (R01397, EC 2.1.3.2). Catalysed by aspartate carbamoyltransferase catalytic subunit: IZR02_08350.
Step 3: N-Carbamoyl-L-aspartate => (S)-Dihydroorotate. (S)-Dihydroorotate + H2O <=> N-Carbamoyl-L-aspartate (R01993, EC 3.5.2.3). Catalysed by dihydroorotase: IZR02_08345.
Step 4: (S)-Dihydroorotate => Orotate. (S)-Dihydroorotate + Quinone <=> Orotate + Hydroquinone (R01868, EC 1.3.5.2). Catalysed by dihydroorotate dehydrogenase: IZR02_10205.
Step 5: Orotate + 5-Phospho-alpha-D-ribose 1-diphosphate => Orotidine 5'-phosphate. Orotidine 5'-phosphate + Diphosphate <=> Orotate + 5-Phospho-alpha-D-ribose 1-diphosphate (R01870, EC 2.4.2.10). Catalysed by orotate phosphoribosyltransferase: IZR02_15385.
Step 6: Orotidine 5'-phosphate => UMP. Orotidine 5'-phosphate <=> UMP + CO2 (R00965, EC 4.1.1.23). Catalysed by orotidine-5'-phosphate decarboxylase: pyrF (IZR02_08325).

Menaquinone biosynthesis, chorismate (+ polyprenyl-PP) => menaquinol (module M00116, partly present):
Step 1: Chorismate <=> Isochorismate. Reaction R01717. No gene is listed for this step.
Step 2: Isochorismate => 2-Succinyl-5-enolpyruvyl-6-hydroxy-3-cyclohexene-1-carboxylate. Reaction R08165. No gene is listed for this step.
Step 3: 2-Succinyl-5-enolpyruvyl-6-hydroxy-3-cyclohexene-1-carboxylate => (1R,6R)-6-Hydroxy-2-succinylcyclohexa-2,4-diene-1-carboxylate. Reaction R08166. No gene is listed for this step.
Step 4: (1R,6R)-6-Hydroxy-2-succinylcyclohexa-2,4-diene-1-carboxylate => 2-Succinylbenzoate. 2-Succinylbenzoate + H2O <=> (1R,6R)-6-Hydroxy-2-succinylcyclohexa-2,4-diene-1-carboxylate (R04031, EC 4.2.1.113). Catalysed by o-succinylbenzoate synthase: IZR02_03505.
Step 5: 2-Succinylbenzoate => 2-Succinylbenzoyl-CoA. ATP + 2-Succinylbenzoate + CoA <=> AMP + Diphosphate + 2-Succinylbenzoyl-CoA (R04030, EC 6.2.1.26). Catalysed by o-succinylbenzoate---CoA ligase: IZR02_03525.
Step 6: 2-Succinylbenzoyl-CoA => 1,4-Dihydroxy-2-naphthoyl-CoA. 2-Succinylbenzoyl-CoA <=> 1,4-Dihydroxy-2-naphthoyl-CoA + H2O (R07263, EC 4.1.3.36). Catalysed by naphthoate synthase: IZR02_03520.
Step 7: 1,4-Dihydroxy-2-naphthoyl-CoA => 1,4-Dihydroxy-2-naphthoate. Reaction R07262. No gene is listed for this step.
Step 8: 1,4-Dihydroxy-2-naphthoate + all-trans-Polyprenyl diphosphate => Demethylmenaquinol. all-trans-Polyprenyl diphosphate + 1,4-Dihydroxy-2-naphthoate <=> Demethylmenaquinol + Diphosphate + CO2 (R10757, EC 2.5.1.74). Catalysed by 1,4-dihydroxy-2-naphthoate polyprenyltransferase: IZR02_13360.
Step 9: Demethylmenaquinol => Menaquinol. Demethylmenaquinol + S-Adenosyl-L-methionine <=> Menaquinol + S-Adenosyl-L-homocysteine (R09736, EC 2.1.1.163). Catalysed by demethylmenaquinone methyltransferase / 2-methoxy-6-polyprenyl-1,4-benzoquinol methylase: IZR02_13280.

NAD biosynthesis, tryptophan => quinolinate => NAD (module M00912, partly present):
Step 1: L-Tryptophan => L-Formylkynurenine. L-Tryptophan + Oxygen <=> L-Formylkynurenine (R00678, EC 1.13.11.11). Catalysed by tryptophan 2,3-dioxygenase: IZR02_13635.
Step 2: L-Formylkynurenine => L-Kynurenine. Reaction R01959. No gene is listed for this step.
Step 3: L-Kynurenine => 3-Hydroxy-L-kynurenine. Reaction R01960. No gene is listed for this step.
Step 4: 3-Hydroxy-L-kynurenine => 3-Hydroxyanthranilate. 3-Hydroxy-L-kynurenine + H2O <=> 3-Hydroxyanthranilate + L-Alanine (R02668, EC 3.7.1.3). Catalysed by kynureninase: IZR02_13645.
Step 5: 3-Hydroxyanthranilate => 2-Amino-3-carboxymuconate semialdehyde. Reaction R02665. No gene is listed for this step.
Step 6: 2-Amino-3-carboxymuconate semialdehyde => Quinolinate. Quinolinate + H2O <=> 2-Amino-3-carboxymuconate semialdehyde (R04293). Non-enzymatic.
Step 7: Quinolinate => Nicotinate D-ribonucleotide. Reaction R03348 (IZR02_05380), as in step 3 of module M00115.
Step 8: Nicotinate D-ribonucleotide => Deamino-NAD+. Reaction R03005 (IZR02_09675), as in step 4 of module M00115.
Step 9: Deamino-NAD+ => NAD+. Reaction R00189 (nadE), as in step 5 of module M00115.

C1-unit interconversion, prokaryotes (module M00140, partly present):
Step 1: Tetrahydrofolate => 5,10-Methylenetetrahydrofolate. 5,10-Methylenetetrahydrofolate + Glycine + H2O <=> Tetrahydrofolate + L-Serine (R00945, EC 2.1.2.1). Catalysed by glycine hydroxymethyltransferase: IZR02_04445.
Step 2: 5,10-Methylenetetrahydrofolate <=> 5,10-Methenyltetrahydrofolate. 5,10-Methylenetetrahydrofolate + NADP+ <=> 5,10-Methenyltetrahydrofolate + NADPH (R01220, EC 1.5.1.5). Catalysed by methylenetetrahydrofolate dehydrogenase (NADP+) / methenyltetrahydrofolate cyclohydrolase: IZR02_04450.
Step 3: 5,10-Methenyltetrahydrofolate <=> 10-Formyltetrahydrofolate. 5,10-Methenyltetrahydrofolate + H2O <=> 10-Formyltetrahydrofolate + H+ (R01655, EC 3.5.4.9). Catalysed by methylenetetrahydrofolate dehydrogenase (NADP+) / methenyltetrahydrofolate cyclohydrolase: IZR02_04450.
Step 4: 10-Formyltetrahydrofolate => Tetrahydrofolate. Reaction R00943. No gene is listed for this step.

Further reactions:
  Malonyl-[acp] methyl ester => 3-Ketoglutaryl-[acp] methyl ester. Malonyl-[acp] methyl ester + Malonyl-[acyl-carrier protein] <=> 3-Ketoglutaryl-[acp] methyl ester + CO2 + Acyl-carrier protein (R10115, EC 2.3.1.179). Catalysed by 3-oxoacyl-[acyl-carrier-protein] synthase II: IZR02_09120.
  3-Ketoglutaryl-[acp] methyl ester => 3-Hydroxyglutaryl-[acp] methyl ester. 3-Ketoglutaryl-[acp] methyl ester + NADPH + H+ <=> 3-Hydroxyglutaryl-[acp] methyl ester + NADP+ (R10116, EC 1.1.1.100). Catalysed by 3-oxoacyl-[acyl-carrier protein] reductase: IZR02_01095, IZR02_01120, IZR02_04815, IZR02_09190.
  Glutaryl-[acp] methyl ester => 3-Ketopimeloyl-[acp] methyl ester. Glutaryl-[acp] methyl ester + Malonyl-[acyl-carrier protein] <=> 3-Ketopimeloyl-[acp] methyl ester + CO2 + Acyl-carrier protein (R10119, EC 2.3.1.179). Catalysed by 3-oxoacyl-[acyl-carrier-protein] synthase II: IZR02_09120.
  3-Ketopimeloyl-[acp] methyl ester => 3-Hydroxypimeloyl-[acp] methyl ester. 3-Ketopimeloyl-[acp] methyl ester + NADPH + H+ <=> 3-Hydroxypimeloyl-[acp] methyl ester + NADP+ (R10120, EC 1.1.1.100). Catalysed by 3-oxoacyl-[acyl-carrier protein] reductase: IZR02_01095, IZR02_01120, IZR02_04815, IZR02_09190.
  4-Amino-2-methyl-5-(phosphooxymethyl)pyrimidine => 4-Amino-5-hydroxymethyl-2-methylpyrimidine diphosphate. ATP + 4-Amino-2-methyl-5-(phosphooxymethyl)pyrimidine <=> ADP + 4-Amino-5-hydroxymethyl-2-methylpyrimidine diphosphate (R04509, EC 2.7.4.7). Catalysed by hydroxymethylpyrimidine kinase / phosphomethylpyrimidine kinase / thiamine-phosphate diphosphorylase: IZR02_10735.
  4-Amino-5-hydroxymethyl-2-methylpyrimidine diphosphate + 2-(2-Carboxy-4-methylthiazol-5-yl)ethyl phosphate => Thiamin monophosphate. 4-Amino-5-hydroxymethyl-2-methylpyrimidine diphosphate + 2-(2-Carboxy-4-methylthiazol-5-yl)ethyl phosphate <=> Thiamin monophosphate + Diphosphate + CO2 (R10712, EC 2.5.1.3). Catalysed by hydroxymethylpyrimidine kinase / phosphomethylpyrimidine kinase / thiamine-phosphate diphosphorylase: IZR02_10735.
  2-Methoxy-6-all-trans-polyprenyl-1,4-benzoquinol => 5-Methoxy-2-methyl-3-(all-trans-polyprenyl)benzene-1,4-diol. S-Adenosyl-L-methionine + 2-Methoxy-6-all-trans-polyprenyl-1,4-benzoquinol <=> S-Adenosyl-L-homocysteine + 5-Methoxy-2-methyl-3-(all-trans-polyprenyl)benzene-1,4-diol (R09737, EC 2.1.1.201). Catalysed by demethylmenaquinone methyltransferase / 2-methoxy-6-polyprenyl-1,4-benzoquinol methylase: IZR02_13280.
  D-Fructose 6-phosphate => D-Mannose 6-phosphate. D-Mannose 6-phosphate <=> D-Fructose 6-phosphate (R00772, EC 5.3.1.8). Catalysed by mannose-6-phosphate isomerase: manA (IZR02_05915).
  D-Glucose 1-phosphate => UDP-glucose. UTP + D-Glucose 1-phosphate <=> Diphosphate + UDP-glucose (R00289, EC 2.7.7.9). Catalysed by UTP--glucose-1-phosphate uridylyltransferase: galU (IZR02_12010).
  UDP-glucose => UDP-glucuronate. UDP-glucose + H2O + 2 NAD+ <=> UDP-glucuronate + 2 NADH + 2 H+ (R00286, EC 1.1.1.22). Catalysed by UDPglucose 6-dehydrogenase: IZR02_05810, IZR02_06845.
  2-Oxo-3-hydroxy-4-phosphobutanoate <=> O-Phospho-4-hydroxy-L-threonine. O-Phospho-4-hydroxy-L-threonine + 2-Oxoglutarate <=> 2-Oxo-3-hydroxy-4-phosphobutanoate + L-Glutamate (R05085, EC 2.6.1.52). Catalysed by phosphoserine aminotransferase: IZR02_12130.
  Pyridoxine phosphate => Pyridoxal phosphate. Pyridoxine phosphate + Oxygen <=> Hydrogen peroxide + Pyridoxal phosphate (R00278, EC 1.4.3.5). Catalysed by pyridoxamine 5'-phosphate oxidase: IZR02_09215.
  L-Valine <=> 3-Methyl-2-oxobutanoic acid. L-Valine + 2-Oxoglutarate <=> 3-Methyl-2-oxobutanoic acid + L-Glutamate (R01214, EC 2.6.1.42). Catalysed by branched-chain amino acid aminotransferase: IZR02_07250.
  3-Aminopropanal => beta-Alanine. 3-Aminopropanal + NAD+ + H2O <=> beta-Alanine + NADH + H+ (R00904, EC 1.2.1.3). Catalysed by aldehyde dehydrogenase (NAD+): IZR02_09915.
  D-Ribose 5-phosphate + D-Glyceraldehyde 3-phosphate + L-Glutamine => Pyridoxal phosphate. D-Ribose 5-phosphate + D-Glyceraldehyde 3-phosphate + L-Glutamine <=> Pyridoxal phosphate + L-Glutamate + 3 H2O + Orthophosphate (R10089, EC 4.3.3.6). Catalysed by pyridoxal 5'-phosphate synthase pdxS subunit: pdxS (IZR02_08515); pyridoxal 5'-phosphate synthase pdxT subunit: pdxT (IZR02_08510).
  Chorismate => 4-Amino-4-deoxychorismate. Chorismate + L-Glutamine <=> 4-Amino-4-deoxychorismate + L-Glutamate (R01716, EC 2.6.1.85). Catalysed by para-aminobenzoate synthetase component II: IZR02_00115; para-aminobenzoate synthetase component I: IZR02_09590.
  4-Amino-4-deoxychorismate => 4-Aminobenzoate. 4-Amino-4-deoxychorismate <=> 4-Aminobenzoate + Pyruvate (R05553, EC 4.1.3.38). Catalysed by 4-amino-4-deoxychorismate lyase: IZR02_09790, IZR02_12365.
  Phylloquinone => Phylloquinol. Phylloquinone + NADH + H+ <=> Phylloquinol + NAD+ (R03816, EC 1.6.5.2). Catalysed by NAD(P)H dehydrogenase (quinone): IZR02_03760.
  Heme => Heme O. Heme + H2O + trans,trans-Farnesyl diphosphate <=> Heme O + Diphosphate (R07411, EC 2.5.1.141). Catalysed by heme o synthase: IZR02_09305.
  Heme O => Heme A. Heme O + H2O + 2 Acceptor <=> Heme A + 2 Reduced acceptor (R07412, EC 1.17.99.9). Catalysed by heme a synthase: IZR02_09295.
  GTP => 7,8-Dihydroneopterin 3'-triphosphate. GTP + H2O <=> 7,8-Dihydroneopterin 3'-triphosphate + Formate (R00424, EC 3.5.4.16). Catalysed by GTP cyclohydrolase IA: IZR02_02710.
  4-Methyl-5-(2-phosphooxyethyl)thiazole + 4-Amino-5-hydroxymethyl-2-methylpyrimidine diphosphate => Thiamin monophosphate. 4-Amino-5-hydroxymethyl-2-methylpyrimidine diphosphate + 4-Methyl-5-(2-phosphooxyethyl)thiazole <=> Diphosphate + Thiamin monophosphate (R03223, EC 2.5.1.3). Catalysed by hydroxymethylpyrimidine kinase / phosphomethylpyrimidine kinase / thiamine-phosphate diphosphorylase: IZR02_10735.
  Menaquinone => Menaquinol. Menaquinone + H+ + NADH <=> Menaquinol + NAD+ (R02964, EC 1.6.5.2). Catalysed by NAD(P)H dehydrogenase (quinone): IZR02_03760.
  NAD+ => NADP+. ATP + NAD+ <=> ADP + NADP+ (R00104, EC 2.7.1.23). Catalysed by NAD+ kinase: IZR02_10635.
  Dihydrofolate <=> Folate. Dihydrofolate + NAD+ <=> Folate + NADH + H+ (R02235, EC 1.5.1.3). Catalysed by dihydrofolate reductase: IZR02_06895.
  Folate => Tetrahydrofolate. Tetrahydrofolate + 2 NAD+ <=> Folate + 2 NADH + 2 H+ (R00937, EC 1.5.1.3). Catalysed by dihydrofolate reductase: IZR02_06895.
  Tetrahydrofolate <=> THF-L-glutamate. ATP + Tetrahydrofolate + L-Glutamate <=> ADP + Orthophosphate + THF-L-glutamate (R00942, EC 6.3.2.17). Catalysed by dihydrofolate synthase / folylpolyglutamate synthase: IZR02_09735.
  Folate => Tetrahydrofolate. Tetrahydrofolate + 2 NADP+ <=> Folate + 2 NADPH + 2 H+ (R00940, EC 1.5.1.3). Catalysed by dihydrofolate reductase: IZR02_06895.
  Dihydrofolate <=> Folate. Dihydrofolate + NADP+ <=> Folate + NADPH + H+ (R02236, EC 1.5.1.3). Catalysed by dihydrofolate reductase: IZR02_06895.
  4-Amino-5-hydroxymethyl-2-methylpyrimidine => 4-Amino-2-methyl-5-(phosphooxymethyl)pyrimidine. ATP + 4-Amino-5-hydroxymethyl-2-methylpyrimidine <=> ADP + 4-Amino-2-methyl-5-(phosphooxymethyl)pyrimidine (R03471, EC 2.7.1.49). Catalysed by hydroxymethylpyrimidine kinase / phosphomethylpyrimidine kinase / thiamine-phosphate diphosphorylase: IZR02_10735.
  5-(2-Hydroxyethyl)-4-methylthiazole => 4-Methyl-5-(2-phosphooxyethyl)thiazole. ATP + 5-(2-Hydroxyethyl)-4-methylthiazole <=> ADP + 4-Methyl-5-(2-phosphooxyethyl)thiazole (R04448, EC 2.7.1.50). Catalysed by hydroxyethylthiazole kinase: thiM (IZR02_10740).
  Enzyme N6-(dihydrolipoyl)lysine <=> Enzyme N6-(lipoyl)lysine. Enzyme N6-(dihydrolipoyl)lysine + NAD+ <=> Enzyme N6-(lipoyl)lysine + NADH + H+ (R07618, EC 1.8.1.4). Catalysed by dihydrolipoyl dehydrogenase: lpdA (IZR02_08815), lpdA (IZR02_10415).
  Pyridoxal <=> Pyridoxal phosphate. ATP + Pyridoxal <=> ADP + Pyridoxal phosphate (R00174, EC 2.7.1.35). Catalysed by pyridoxine kinase: pdxY (IZR02_08525).
  L-Methionine => S-Adenosyl-L-methionine. Orthophosphate + Diphosphate + S-Adenosyl-L-methionine <=> ATP + L-Methionine + H2O (R00177, EC 2.5.1.6). Catalysed by S-adenosylmethionine synthetase: IZR02_08310.
  Nicotinamide => Nicotinate. Nicotinamide + H2O <=> Nicotinate + Ammonia (R01268, EC 3.5.1.19). Catalysed by nicotinamidase/pyrazinamidase: IZR02_12425.
  Nicotinate => Nicotinate D-ribonucleotide. Nicotinate D-ribonucleotide + Diphosphate + ADP + Orthophosphate <=> Nicotinate + 5-Phospho-alpha-D-ribose 1-diphosphate + ATP + H2O + H+ (R01724, EC 6.3.4.21). Catalysed by nicotinate phosphoribosyltransferase: IZR02_11310.
  Pyridoxine <=> Pyridoxine phosphate. ATP + Pyridoxine <=> ADP + Pyridoxine phosphate (R01909, EC 2.7.1.35). Catalysed by pyridoxine kinase: pdxY.
  L-Cysteine => [Enzyme]-S-sulfanylcysteine. [Enzyme]-cysteine + L-Cysteine <=> [Enzyme]-S-sulfanylcysteine + L-Alanine (R07460, EC 2.8.1.7). Catalysed by cysteine desulfurase: IZR02_05375, IZR02_07695.
  Octanoic acid => [Lipoyl-carrier protein E2]-N6-octanoyl-L-lysine. ATP + Octanoic acid + Lipoyl-carrier protein E2 <=> [Lipoyl-carrier protein E2]-N6-octanoyl-L-lysine + AMP + Diphosphate (R12429, EC 6.3.1.20). Catalysed by lipoate---protein ligase: IZR02_14620.
  7,8-Dihydrobiopterin => Tetrahydrobiopterin. Tetrahydrobiopterin + NADP+ <=> 7,8-Dihydrobiopterin + NADPH + H+ (R11765, EC 1.5.1.3). Catalysed by dihydrofolate reductase: IZR02_06895.
  THF-polyglutamate <=> THF-polyglutamate. ATP + THF-polyglutamate(n) + L-Glutamate <=> ADP + Orthophosphate + THF-polyglutamate(n+1) (R04241, EC 6.3.2.17). Catalysed by dihydrofolate synthase / folylpolyglutamate synthase: IZR02_09735.

Modules complete in this genome:
  Adenine ribonucleotide biosynthesis, IMP => ADP,ATP (M00049)
  Pyrimidine ribonucleotide biosynthesis, UMP => UDP/UTP,CDP/CTP (M00052)
  NAD biosynthesis, aspartate => quinolinate => NAD (M00115)
  Coenzyme A biosynthesis, pantothenate => CoA (M00120)
  Lipoic acid biosynthesis, plants and bacteria, octanoyl-ACP => dihydrolipoyl-E2/H (M00881)
  Pyridoxal phosphate biosynthesis, R5P + glyceraldehyde-3P + glutamine => pyridoxal-P (M00916)
